One subsystem of SRR9275515.asm1 (Gibbons-Lab/2021_microbiome_course_data), a genome-scale metabolic model of an organism or community that the file does not name: 68 reactions and 2 genes.
The model file names no subsystems; reactions are grouped by the subsystem or pathway that their identifiers have in BiGG, VMH, KEGG or MetaCyc, so a group may be only a fragment of its pathway.

- 3-Oxodecanoyl-CoA + H+ + NADPH <-> (R)-Hydroxydecanoyl-CoA + NADP+ in the cytosol. 3R  3 Hydroxyacyl CoANADP oxidoreductase (EC 1.1.1.36), encoded by k141_21_66. MetaNetX MNXR104020.
- (R)-Hydroxydecanoyl-CoA + H2O -> 3 hydroxydecanoic acid + CoA + H+ in the cytosol. R hydroxy acyl CoA thioesterase  C100, encoded by k141_26_212.
- 3 hydroxydecanoic acid + ATP + CoA -> (R)-Hydroxydecanoyl-CoA + AMP + Diphosphate in the cytosol. R 3 Hydroxyacid Acyl CoA Synthetase  C100, no gene assigned.
- 3-Oxododecanoyl-CoA + H+ + NADPH <-> (R)-3-Hydroxydodecanoyl-CoA + NADP+ in the cytosol. R  Hydroxyacyl CoANADP oxidoreductase, encoded by k141_21_66. Rhea 45848, 45849; MetaNetX MNXR104021.
- (R)-3-Hydroxydodecanoyl-CoA + H2O -> 3 Hydroxydodecanoic acid + CoA + H+ in the cytosol. R hydroxy acyl CoA thioesterase  C120, encoded by k141_26_212.
- 3 Hydroxydodecanoic acid + ATP + CoA -> (R)-3-Hydroxydodecanoyl-CoA + AMP + Diphosphate in the cytosol. R 3 Hydroxyacid Acyl CoA Synthetase  C120, no gene assigned.
- 3 oxo 5Z dodedecenyl CoA + H+ + NADPH <-> (R)-Hydroxydodecanoyl-5-en-CoA + NADP+ in the cytosol. R  Hydroxyacyl CoANADP oxidoreductase, encoded by k141_21_66.
- (R)-Hydroxydodecanoyl-5-en-CoA + H2O -> 3 Hydroxydodecanoic 5 en acid + CoA + H+ in the cytosol. R hydroxy acyl CoA thioesterase  C121, encoded by k141_26_212.
- 3 Hydroxydodecanoic 5 en acid + ATP + CoA -> (R)-Hydroxydodecanoyl-5-en-CoA + AMP + Diphosphate in the cytosol. R 3 Hydroxyacid Acyl CoA Synthetase  C121, no gene assigned.
- 3 oxo 6Z dodedecenyl CoA + H+ + NADPH <-> 3 hydroxy 6Z dodedecenyl CoA + NADP+ in the cytosol. R  Hydroxyacyl CoANADP oxidoreductase, encoded by k141_21_66.
- 3 hydroxy 6Z dodedecenyl CoA + H2O -> 3 Hydroxydodecanoic 6 en acid + CoA + H+ in the cytosol. R hydroxy acyl CoA thioesterase  C121d6, encoded by k141_26_212.
- 3 Hydroxydodecanoic 6 en acid + ATP + CoA -> 3 hydroxy 6Z dodedecenyl CoA + AMP + Diphosphate in the cytosol. R 3 Hydroxyacid Acyl CoA Synthetase  C121d6, no gene assigned.
- 3-Oxotetradecanoyl-CoA + H+ + NADPH <-> (R)-3-hydroxytetradecanoyl-coa + NADP+ in the cytosol. 3R  3 Hydroxyacyl CoANADP oxidoreductase (EC 1.1.1.36), encoded by k141_21_66. MetaNetX MNXR104022.
- (R)-3-hydroxytetradecanoyl-coa + H2O -> 3 Hydroxytetradecanoic acid + CoA + H+ in the cytosol. R hydroxy acyl CoA thioesterase  C140, encoded by k141_26_212.
- 3 Hydroxytetradecanoic acid + ATP + CoA -> (R)-3-hydroxytetradecanoyl-coa + AMP + Diphosphate in the cytosol. R 3 Hydroxyacid Acyl CoA Synthetase  C140, no gene assigned.
- 3 oxo 5Z tetradecenyl CoA + H+ + NADPH <-> 3 hydroxy 5Z tetradecenyl CoA + NADP+ in the cytosol. R  Hydroxyacyl CoANADP oxidoreductase, encoded by k141_21_66.
- 3 hydroxy 5Z tetradecenyl CoA + H2O -> 3 hydroxy 5Z tetradecenic acid + CoA + H+ in the cytosol. R hydroxy acyl CoA thioesterase  C141, encoded by k141_26_212.
- 3 hydroxy 5Z tetradecenic acid + ATP + CoA -> 3 hydroxy 5Z tetradecenyl CoA + AMP + Diphosphate in the cytosol. R 3 Hydroxyacid Acyl CoA Synthetase  C141, no gene assigned.
- 3 oxo 7Z tetradecenyl CoA + H+ + NADPH <-> (R)-3-hydroxy-cis-myristol-7-eoyl-CoA + NADP+ in the cytosol. R  Hydroxyacyl CoANADP oxidoreductase, encoded by k141_21_66.
- (R)-3-hydroxy-cis-myristol-7-eoyl-CoA + H2O -> 3 hydroxy cis myristol 7 en + CoA + H+ in the cytosol. R hydroxy acyl CoA thioesterase  C141, encoded by k141_26_212.
- 3 hydroxy cis myristol 7 en + ATP + CoA -> (R)-3-hydroxy-cis-myristol-7-eoyl-CoA + AMP + Diphosphate in the cytosol. R 3 Hydroxyacid Acyl CoA Synthetase  C141, no gene assigned.
- 3 oxo 5Z 8Z tetradec dienyl CoA + H+ + NADPH <-> 3 hydroxy 5Z 8Z tetradecedienyl CoA + NADP+ in the cytosol. R  Hydroxyacyl CoANADP oxidoreductase, encoded by k141_21_66.
- 3 hydroxy 5Z 8Z tetradecedienyl CoA + H2O -> 3 hydroxy 5Z 8Z tetradecedienic acid + CoA + H+ in the cytosol. R hydroxy acyl CoA thioesterase  C142, encoded by k141_26_212.
- 3 hydroxy 5Z 8Z tetradecedienic acid + ATP + CoA -> 3 hydroxy 5Z 8Z tetradecedienyl CoA + AMP + Diphosphate in the cytosol. R 3 Hydroxyacid Acyl CoA Synthetase  C142, no gene assigned.
- 3-Oxohexanoyl-CoA + H+ + NADPH <-> (R)-Hydroxyhexanoyl-CoA + NADP+ in the cytosol. 3R  3 Hydroxyacyl CoANADP oxidoreductase (EC 1.1.1.36), encoded by k141_21_66. MetaNetX MNXR104023.
- (R)-Hydroxyhexanoyl-CoA + H2O -> 3 hydroxyhexanoic acid + CoA + H+ in the cytosol. R hydroxy acyl CoA thioesterase  C60, encoded by k141_26_212.
- 3 hydroxyhexanoic acid + ATP + CoA -> (R)-Hydroxyhexanoyl-CoA + AMP + Diphosphate in the cytosol. R 3 Hydroxyacid Acyl CoA Synthetase  C60, no gene assigned.
- 3 oxoheptanoyl CoA + H+ + NADPH <-> 3 Hydroxyheptanoyl CoA + NADP+ in the cytosol. 3R  3 Hydroxyacyl CoANADP oxidoreductase, encoded by k141_21_66.
- 3 Hydroxyheptanoyl CoA + H2O -> 3 hydroxyheptanoic acid + CoA + H+ in the cytosol. R hydroxy acyl CoA thioesterase  C70, encoded by k141_26_212.
- 3 hydroxyheptanoic acid + ATP + CoA -> 3 Hydroxyheptanoyl CoA + AMP + Diphosphate in the cytosol. R 3 Hydroxyacid Acyl CoA Synthetase  C70, no gene assigned.
- 3-Oxooctanoyl-CoA + H+ + NADPH <-> (R)-Hydroxyoctanoyl-CoA + NADP+ in the cytosol. 3R  3 Hydroxyacyl CoANADP oxidoreductase (EC 1.1.1.36), encoded by k141_21_66. MetaNetX MNXR104024.
- (R)-Hydroxyoctanoyl-CoA + H2O -> 3 hydroxyoctanoic acid + CoA + H+ in the cytosol. R hydroxy acyl CoA thioesterase  C80, encoded by k141_26_212.
- 3 Oxononanoyl CoA + H+ + NADPH <-> 3 Hydroxynonanoyl CoA + NADP+ in the cytosol. 3R  3 Hydroxyacyl CoANADP oxidoreductase, encoded by k141_21_66.
- 3 Hydroxynonanoyl CoA + H2O -> 3 hydroxynonanoic acid + CoA + H+ in the cytosol. R hydroxy acyl CoA thioesterase  C90, encoded by k141_26_212.
- 3 hydroxynonanoic acid + ATP + CoA -> 3 Hydroxynonanoyl CoA + AMP + Diphosphate in the cytosol. R 3 Hydroxyacid Acyl CoA Synthetase  C90, no gene assigned.
- 3 Oxophenyldecanoyl CoA + H+ + NADPH <-> 3 Hydroxyphenyldecanoyl CoA + NADP+ in the cytosol. R  Hydroxyacyl CoANADP oxidoreductase, encoded by k141_21_66.
- 3 Hydroxyphenyldecanoyl CoA + H2O -> 3 Hydroxy 10 phenyldecanoic acid + CoA + H+ in the cytosol. R hydroxy phenyl acyl CoA thioesterase  Phenyl C100, encoded by k141_26_212.
- 3 Hydroxy 10 phenyldecanoic acid + ATP + CoA -> 3 Hydroxyphenyldecanoyl CoA + AMP + Diphosphate in the cytosol. R 3 Hydroxyacid Acyl CoA Synthetase  Phenyl C100, no gene assigned.
- 3 Oxophenylbutanoyl CoA + H+ + NADPH <-> 3 Hydroxyphenylbutanoyl CoA + NADP+ in the cytosol. R  Hydroxyacyl CoANADP oxidoreductase, encoded by k141_21_66.
- 3 Hydroxyphenylbutanoyl CoA + H2O -> 3 Hydroxyphenylbutanoic acid + CoA + H+ in the cytosol. R hydroxy phenyl acyl CoA thioesterase  Phenyl C40, encoded by k141_26_212.
- 3 Hydroxyphenylbutanoic acid + ATP + CoA -> 3 Hydroxyphenylbutanoyl CoA + AMP + Diphosphate in the cytosol. R 3 Hydroxyacid Acyl CoA Synthetase  Phenyl C40, no gene assigned.
- 3 Oxophenylpentanoyl CoA + H+ + NADPH <-> 3 Hydroxyphenylpentanoyl CoA + NADP+ in the cytosol. R  Hydroxyacyl CoANADP oxidoreductase, encoded by k141_21_66.
- 3 Hydroxyphenylpentanoyl CoA + H2O -> 3 Hydroxy 5 phenylpentanoic acic + CoA + H+ in the cytosol. R hydroxy phenyl acyl CoA thioesterase  Phenyl C50, encoded by k141_26_212.
- 3 Hydroxy 5 phenylpentanoic acic + ATP + CoA -> 3 Hydroxyphenylpentanoyl CoA + AMP + Diphosphate in the cytosol. R 3 Hydroxyacid Acyl CoA Synthetase  Phenyl C50, no gene assigned.
- 3 Oxophenylhexanoyl CoA + H+ + NADPH <-> 3 Hydroxyphenylhexanoyl CoA + NADP+ in the cytosol. R  Hydroxyacyl CoANADP oxidoreductase, encoded by k141_21_66.
- 3 Hydroxyphenylhexanoyl CoA + H2O -> 3 Hydroxy 6 phenylhexanoic acid + CoA + H+ in the cytosol. R hydroxy phenyl acyl CoA thioesterase  Phenyl C60, encoded by k141_26_212.
- 3 Hydroxy 6 phenylhexanoic acid + ATP + CoA -> 3 Hydroxyphenylhexanoyl CoA + AMP + Diphosphate in the cytosol. R 3 Hydroxyacid Acyl CoA Synthetase  Phenyl C60, no gene assigned.
- 3 Oxophenylheptanoyl CoA + H+ + NADPH <-> 3 Hydroxyphenylheptanoyl CoA + NADP+ in the cytosol. R  Hydroxyacyl CoANADP oxidoreductase, encoded by k141_21_66.
- 3 Hydroxyphenylheptanoyl CoA + H2O -> 3 Hydroxy 7 phenylheptanoic acid + CoA + H+ in the cytosol. R hydroxy phenyl acyl CoA thioesterase  Phenyl C70, encoded by k141_26_212.
- 3 Hydroxy 7 phenylheptanoic acid + ATP + CoA -> 3 Hydroxyphenylheptanoyl CoA + AMP + Diphosphate in the cytosol. R 3 Hydroxyacid Acyl CoA Synthetase  Phenyl C70, no gene assigned.
- 3 Oxophenyloctanoyl CoA + H+ + NADPH <-> 3 Hydroxyphenyloctanoyl CoA + NADP+ in the cytosol. R  Hydroxyacyl CoANADP oxidoreductase, encoded by k141_21_66.
- 3 Hydroxyphenyloctanoyl CoA + H2O -> 3 Hydroxy 8 phenyloctanoic acid + CoA + H+ in the cytosol. R hydroxy phenyl acyl CoA thioesterase  Phenyl C80, encoded by k141_26_212.
- 3 Hydroxy 8 phenyloctanoic acid + ATP + CoA -> 3 Hydroxyphenyloctanoyl CoA + AMP + Diphosphate in the cytosol. R 3 Hydroxyacid Acyl CoA Synthetase  Phenyl C80, no gene assigned.
- 3 Oxophenylnonanoyl CoA + H+ + NADPH <-> 3 Hydroxyphenylnonanoyl CoA + NADP+ in the cytosol. R  Hydroxyacyl CoANADP oxidoreductase, encoded by k141_21_66.
- 3 Hydroxyphenylnonanoyl CoA + H2O -> 3 Hydroxy 9 phenylnonanoic acid + CoA + H+ in the cytosol. R hydroxy phenyl acyl CoA thioesterase  Phenyl C90, encoded by k141_26_212.
- 3 Hydroxy 9 phenylnonanoic acid + ATP + CoA -> 3 Hydroxyphenylnonanoyl CoA + AMP + Diphosphate in the cytosol. R 3 Hydroxyacid Acyl CoA Synthetase  Phenyl C90, no gene assigned.
- 3 Oxo 6 acetylthiohexanoyl CoA + H+ + NADPH <-> 3 Hydroxy 6 acetylthiohexanoyl CoA + NADP+ in the cytosol. R  Hydroxyacyl CoANADP oxidoreductase, encoded by k141_21_66.
- 3 Hydroxy 6 acetylthiohexanoyl CoA + H2O -> 3 Hydroxy 6acetylthiohexanoic acid + CoA + H+ in the cytosol. R hydroxy acetylthio acyl CoA thioesterase  Acetylthio C60, encoded by k141_26_212.
- 3 Hydroxy 6acetylthiohexanoic acid + ATP + CoA -> 3 Hydroxy 6 acetylthiohexanoyl CoA + AMP + Diphosphate in the cytosol. R 3 Hydroxyacid Acyl CoA Synthetase  Acetylthio C60, no gene assigned.
- 3 Hydroxy 4Z decenic acid + ATP + CoA -> 3 Hydroxy 4Z decenoyl CoA + AMP + Diphosphate in the cytosol. R 3 Hydroxyacid Acyl CoA Synthetase  C101, no gene assigned.
- 3 Hydroxy 4Z decenoyl CoA <-> 2 trans 4 cis decadienoyl CoA + H2O in the cytosol. 3 hydroxyacyl Coa dehydratase   R  3 hydroxy  4Z  decenyl CoA, no gene assigned.
- 3 Hydroxy 4Z decenoyl CoA + H2O -> 3 Hydroxy 4Z decenic acid + CoA + H+ in the cytosol. R hydroxy phenyl acyl CoA thioesterase  C101, encoded by k141_26_212.
- 3 Hydroxyhexadecanoic acid + ATP + CoA -> 3 Hydroxyhexadecanoyl CoA + AMP + Diphosphate in the cytosol. R 3 Hydroxyacid Acyl CoA Synthetase  C160, no gene assigned.
- 3 Hydroxyhexadecanoyl CoA + H2O -> 3 Hydroxyhexadecanoic acid + CoA + H+ in the cytosol. R hydroxy acyl CoA thioesterase  C160, encoded by k141_26_212.
- 3 Hydroxypentanoic acid + ATP + CoA -> 3 Hydroxpypentoyl CoA + AMP + Diphosphate in the cytosol. R 3 Hydroxyacid Acyl CoA Synthetase  C50, no gene assigned.
- 3 Hydroxpypentoyl CoA + H2O -> 3 Hydroxypentanoic acid + CoA + H+ in the cytosol. R hydroxy acyl CoA thioesterase  C50, encoded by k141_26_212.
- 3 Hydroxy 4 acetylthiobutanoic acid + ATP + CoA -> 3 Hydroxy 4 acetylthiobutanyl CoA + AMP + Diphosphate in the cytosol. R 3 Hydroxyacid Acyl CoA Synthetase  Acetylthio C40, no gene assigned.
- 3 Hydroxy 4 acetylthiobutanyl CoA + H2O -> 3 Hydroxy 4 acetylthiobutanoic acid + CoA + H+ in the cytosol. R hydroxy acetylthio acyl CoA thioesterase  Acetylthio C40, encoded by k141_26_212.

Genes: k141_26_212, k141_21_66

Subsystem: PHAs Metabolism